Cardiolipin Biosynthesis CL(20:2(11Z,14Z)/16:0/14:0/18:2(9Z,12Z)) (SMP0661148)

Organism: Rattus norvegicus
Category: Metabolite Pathway / Metabolic
Propagated by homology from SMP0220615

Description:
Cardiolipin (CL) is an important component of the inner mitochondrial membrane where it constitutes about 20% of the total lipid composition. It is essential for the optimal function of numerous enzymes that are involved in mitochondrial energy metabolism (Wikipedia). Cardiolipin biosynthesis occurs mainly in the mitochondria, but there also exists an alternative synthesis route for CDP-diacylglycerol that takes place in the endoplasmic reticulum. This second route may supplement this pathway. All membrane-localized enzymes are coloured dark green in the image. First, dihydroxyacetone phosphate (or glycerone phosphate) from glycolysis is used by the cytosolic enzyme glycerol-3-phosphate dehydrogenase [NAD(+)] to synthesize sn-glycerol 3-phosphate. Second, the mitochondrial outer membrane enzyme glycerol-3-phosphate acyltransferase esterifies an acyl-group to the sn-1 position of sn-glycerol 3-phosphate to form 1-acyl-sn-glycerol 3-phosphate (lysophosphatidic acid or LPA). Third, the enzyme 1-acyl-sn-glycerol-3-phosphate acyltransferase converts LPA into phosphatidic acid (PA or 1,2-diacyl-sn-glycerol 3-phosphate) by esterifying an acyl-group to the sn-2 position of the glycerol backbone. PA is then transferred to the inner mitochondrial membrane to continue cardiolipin synthesis. Fourth, magnesium-dependent phosphatidate cytidylyltransferase catalyzes the conversion of PA into CDP-diacylglycerol. Fifth, CDP-diacylglycerol--glycerol-3-phosphate 3-phosphatidyltransferase synthesizes phosphatidylglycerophosphate (PGP). Sixth, phosphatidylglycerophosphatase and protein-tyrosine phosphatase dephosphorylates PGP to form phosphatidylglycerol (PG). Last, cardiolipin synthase catalyzes the synthesis of cardiolipin by transferring a phosphatidyl group from a second CDP-diacylglycerol to PG. It requires a divalent metal cation cofactor.

References:
PMID 15057822, PMID 22673903, PMID 15489334, PMID 15632090